AGORA2 Streptococcus agalactiae GB00893: Vitamin B12 metabolism
Organism: Streptococcus agalactiae GB00893
10 reactions.

- ATP + Cobinamide + H+ ⇌ Adenosyl cobinamide + triphosphate(5-) in the cytosol. Cobinamide adenyltransferase (EC 2.5.1.17), no gene assigned.
- Adenosyl cobinamide + GTP → Adenosyl cobinamide phosphate + GDP + H+ in the cytosol. Adenosyl cobinamide kinase (GTP) (EC 2.7.1.156), no gene assigned.
- Adenosyl cobinamide phosphate + GTP + H+ → Adenosine-GDP-cobinamide + Diphosphate in the cytosol. Adenosyl cobinamide phosphate guanyltransferase (EC 2.7.1.156), no gene assigned.
- Adenosine-GDP-cobinamide + N1-(alpha-D-ribosyl)-5,6-dimethylbenzimidazole → Adenosylcobalamin + GMP + H+ in the cytosol. Adenosylcobalamin 5-phosphate synthase (EC 3.1.3.73), no gene assigned.
- 2 S-Adenosyl-L-methionine + Coproporphyrinogen III → 2 CO2 + 2 5-Deoxyadenosine + 2 L-methionine + Protoporphyrinogen IX in the cytosol. Oxygen Independent coproporphyrinogen-III oxidase (EC 1.3.99.22), no gene assigned.
- 3 Fumarate + Protoporphyrinogen IX → Protoporphyrin + 3 Succinate in the cytosol. protoporphyrinogen oxidase (anaerobic) (EC 1.3.3.4), no gene assigned.
- N1-(5-Phospho-alpha-D-ribosyl)-5,6-dimethylbenzimidazole + H2O → phosphate + N1-(alpha-D-ribosyl)-5,6-dimethylbenzimidazole in the cytosol. alpha-ribazole 5-phosphate phosphatase (EC 3.1.3.-), no gene assigned.
- 2 S-Adenosyl-L-methionine + Uroporphyrinogen III → 2 S-Adenosyl-L-homocysteine + dihydrosirohydrochlorin + H+ in the cytosol. uroporphyrinogen methyltransferase (EC 2.1.1.107), no gene assigned.
- dihydrosirohydrochlorin + NAD+ → H+ + NADH + sirohydrochlorin in the cytosol. sirohydrochlorin dehydrogenase (NAD) (EC 1.3.1.76, 2.1.1.107), no gene assigned.
- Fe2+ + sirohydrochlorin → 3 H+ + Siroheme in the cytosol. sirohydrochlorin ferrochelatase (EC 2.1.1.107, 1.3.1.76, 4.99.1.4), no gene assigned.